UDP-N-acetylmuramoyl-pentapeptide biosynthesis I (meso-diaminopimelate containing) in an organism or community that the file does not name
Subsystem of SRR22360833_bin.12 (ParkinsonLab/Chicken_microbiome), a genome-scale metabolic model of an organism or community that the file does not name. It holds 6 reactions and 6 genes.

- L-Glutamate <=> D-Glutamate in the cytosol. glutamate racemase (EC 5.1.1.3), encoded by k141_114642_5894_5094.
- ATP + D-Glutamate + UDP-N-acetylmuramoyl-L-alanine => H+ + ADP + Phosphate + UDP-N-acetylmuramoyl-L-alanyl-D-glutamate in the cytosol. UDP-N-acetylmuramoyl-L-alanine:D-glutamate ligase(ADP-forming) (EC 6.3.2.9), encoded by k141_57112_2995_4335.
- Phosphoenolpyruvate + UDP-N-acetylglucosamine => Phosphate + UDP-N-acetylglucosamine enolpyruvate in the cytosol. Phosphoenolpyruvate:UDP-N-acetyl-D-glucosamine 1-carboxyvinyl-transferase (EC 2.5.1.7), encoded by k141_102680_2226_3467 or k141_172768_6815_7864.
- H+ + NADH + UDP-N-acetylglucosamine enolpyruvate => NAD + UDP-MurNAc in the cytosol. UDP-N-acetylmuramate:NADP+ oxidoreductase (EC 1.3.1.98, 1.1.1.158), encoded by k141_65445_1141_1977.
- ATP + L-Alanine + UDP-MurNAc => H+ + ADP + Phosphate + UDP-N-acetylmuramoyl-L-alanine in the cytosol. UDP-N-acetylmuramate:L-alanine ligase (ADP-forming) (EC 6.3.2.8), encoded by k141_114129_11419_12744.
- H+ + NADPH + UDP-N-acetylglucosamine enolpyruvate => NADP + UDP-MurNAc in the cytosol. UDP-N-acetylmuramate:NADP+ oxidoreductase (EC 1.3.1.98, 1.1.1.158), encoded by k141_65445_1141_1977.